A KEGG organism pathway
Organism: Bradyrhizobium sp. BF49 (Prokaryotes > Bacteria > Alphaproteobacteria > Bradyrhizobium)
Derived from the reference map by orthology, which does not show that the pathway is active here.

[Reaction sequence 1]
1. Pantothenate => D-4'-Phosphopantothenate. ATP + Pantothenate <=> ADP + D-4'-Phosphopantothenate (R03018, EC 2.7.1.33). Catalysed by type I pantothenate kinase: BF49_0187.
2. D-4'-Phosphopantothenate => (R)-4'-Phosphopantothenoyl-L-cysteine. CTP + D-4'-Phosphopantothenate + L-Cysteine <=> CMP + Diphosphate + (R)-4'-Phosphopantothenoyl-L-cysteine (R04231, EC 6.3.2.5). Catalysed by phosphopantothenoylcysteine decarboxylase / phosphopantothenate---cysteine ligase: BF49_0080.
3. (R)-4'-Phosphopantothenoyl-L-cysteine => Pantetheine 4'-phosphate. (R)-4'-Phosphopantothenoyl-L-cysteine <=> Pantetheine 4'-phosphate + CO2 (R03269, EC 4.1.1.36). Catalysed by phosphopantothenoylcysteine decarboxylase / phosphopantothenate---cysteine ligase: BF49_0080.
4. Pantetheine 4'-phosphate <=> Dephospho-CoA. ATP + Pantetheine 4'-phosphate <=> Diphosphate + Dephospho-CoA (R03035, EC 2.7.7.3). Catalysed by pantetheine-phosphate adenylyltransferase: BF49_6833.
5. Dephospho-CoA => CoA. ATP + Dephospho-CoA <=> ADP + CoA (R00130, EC 2.7.1.24). Catalysed by dephospho-CoA kinase: BF49_0204.

[Reaction sequence 2 (genes listed for only part of it)]
1. L-Valine <=> 3-Methyl-2-oxobutanoic acid. L-Valine + 2-Oxoglutarate <=> 3-Methyl-2-oxobutanoic acid + L-Glutamate (R01214, EC 2.6.1.42). Catalysed by branched-chain amino acid aminotransferase: BF49_0550, BF49_2993.
2. 3-Methyl-2-oxobutanoic acid => 2-Dehydropantoate. Reaction R01226. No gene is listed for this step.
3. 2-Dehydropantoate <=> (R)-Pantoate. (R)-Pantoate + NADP+ <=> 2-Dehydropantoate + NADPH + H+ (R02472, EC 1.1.1.169). Catalysed by 2-dehydropantoate 2-reductase: BF49_0254, BF49_0645, BF49_1537, BF49_3528, BF49_6899.
4. New starting compound: L-Aspartate => beta-Alanine. Reaction R00489. No gene is listed for this step.
5. (R)-Pantoate + beta-Alanine => Pantothenate. ATP + (R)-Pantoate + beta-Alanine <=> AMP + Diphosphate + Pantothenate (R02473, EC 6.3.2.1). Catalysed by pantoate--beta-alanine ligase: BF49_6407.

[Further reactions]
  3-Aminopropanal => beta-Alanine. 3-Aminopropanal + NAD+ + H2O <=> beta-Alanine + NADH + H+ (R00904, EC 1.2.1.3). Catalysed by aldehyde dehydrogenase (NAD+): BF49_1272, BF49_1867, BF49_3132.
  Pantetheine 4'-phosphate <=> Dephospho-CoA. Dephospho-CoA + H2O <=> Pantetheine 4'-phosphate + AMP (R03036, EC 3.6.1.9). Catalysed by nucleoside triphosphate diphosphatase: BF49_7015.
  CoA + Apo-[acyl-carrier protein] => Acyl-carrier protein + Adenosine 3',5'-bisphosphate. CoA + Apo-[acyl-carrier protein] <=> Adenosine 3',5'-bisphosphate + Acyl-carrier protein (R01625, EC 2.7.8.7, 2.7.8.-). Catalysed by holo-[acyl-carrier protein] synthase: BF49_6513; 4'-phosphopantetheinyl transferase: BF49_2688.
  Pyruvate => (S)-2-Acetolactate. (S)-2-Acetolactate + CO2 <=> 2 Pyruvate (R00226, EC 2.2.1.6). Catalysed by acetolactate synthase I/II/III large subunit: BF49_1045, BF49_1727, BF49_2759, BF49_4844, BF49_5171; acetolactate synthase I/III small subunit: BF49_5173.
  (S)-2-Acetolactate => (R)-2,3-Dihydroxy-3-methylbutanoate. (R)-2,3-Dihydroxy-3-methylbutanoate + NADP+ <=> (S)-2-Acetolactate + NADPH + H+ (R04439, EC 1.1.1.86). Catalysed by ketol-acid reductoisomerase: BF49_5177.
  (R)-2,3-Dihydroxy-3-methylbutanoate => 3-Methyl-2-oxobutanoic acid. (R)-2,3-Dihydroxy-3-methylbutanoate <=> 3-Methyl-2-oxobutanoic acid + H2O (R04441, EC 4.2.1.9). Catalysed by dihydroxy-acid dehydratase: BF49_5541, BF49_6777, BF49_6957.
  5,6-Dihydrouracil => 3-Ureidopropionate. 5,6-Dihydrouracil + H2O <=> 3-Ureidopropionate (R02269, EC 3.5.2.2). Catalysed by dihydropyrimidinase: BF49_1337, BF49_1412, BF49_3142.
  3-Ureidopropionate => beta-Alanine. 3-Ureidopropionate + H2O <=> beta-Alanine + CO2 + Ammonia (R00905, EC 3.5.1.6). Catalysed by beta-ureidopropionase / N-carbamoyl-L-amino-acid hydrolase: BF49_1772, BF49_5328.
  Pantetheine => Pantetheine 4'-phosphate. ATP + Pantetheine <=> ADP + Pantetheine 4'-phosphate (R02971, EC 2.7.1.33). Catalysed by type I pantothenate kinase: BF49_0187.
  N-((R)-Pantothenoyl)-L-cysteine => (R)-4'-Phosphopantothenoyl-L-cysteine. ATP + N-((R)-Pantothenoyl)-L-cysteine <=> ADP + (R)-4'-Phosphopantothenoyl-L-cysteine (R04391, EC 2.7.1.33). Catalysed by type I pantothenate kinase: BF49_0187.

The pathway described above: Pantothenate and CoA biosynthesis - Bradyrhizobium sp. BF49
KEGG pathway brad00770
Class: Metabolism > Metabolism of cofactors and vitamins

[Modules complete in this genome]
  Valine/isoleucine biosynthesis, pyruvate => valine / 2-oxobutanoate => isoleucine (M00019)
  Coenzyme A biosynthesis, pantothenate => CoA (M00120)
